One subsystem of Andres (Talon-Jost/SynCom), a genome-scale metabolic model of an organism or community that the file does not name: 22 reactions and 3 genes.

- O2 + Catechol => 2 H+ + cis,cis-Muconate in the cytosol. Catechol:oxygen 1,2-oxidoreductase(decyclizing) (EC 1.13.11.1), encoded by gnl_DSMZ_unitig_0_quiver_consensus_4488083_4487184.
- Muconolactone <=> H+ + cis,cis-Muconate in the cytosol. 2,5-Dihydro-5-oxofuran-2-acetate lyase (decyclizing) (EC 5.5.1.1), encoded by gnl_DSMZ_unitig_0_quiver_consensus_4489584_4488469.
- H+ + cis,cis-Muconate <=> mucolactone in the cytosol. muconate cycloisomerase (EC 5.5.1.1), encoded by gnl_DSMZ_unitig_0_quiver_consensus_4489584_4488469.
- mucolactone <=> 3-oxoadipate-enol-lactone in the cytosol. mucolactone isomerase (EC 5.3.3.4), no gene assigned.
- H2O + 3-oxoadipate-enol-lactone => H+ + 3-Oxoadipate in the cytosol. 4-Carboxymethylbut-3-en-4-olide enol-lactonohydrolase (EC 3.1.1.24), encoded by gnl_DSMZ_unitig_0_quiver_consensus_1517593_1518330.
- Muconolactone <=> 3-oxoadipate-enol-lactone in the cytosol. 5-oxo-2,5-dihydrofuran-2-acetate delta3-delat2-isomerase (EC 5.3.3.4), no gene assigned.
- (+)-Muconolactone <=> 3-oxoadipate-enol-lactone in the cytosol. (S)-5-oxo-2,5-dihydrofuran-2-acetate delta3-delat2-isomerase (EC 5.3.3.4), no gene assigned.
- H+ + cis,cis-Muconate <=> (+)-Muconolactone in the cytosol. 2,5-Dihydro-5-oxofuran-2-acetate lyase (decyclizing) (EC 5.5.1.1), encoded by gnl_DSMZ_unitig_0_quiver_consensus_4489584_4488469.
- O2 + 4-Chlorocatechol => 2 H+ + 3-Chloro-cis,cis-muconate in the cytosol. rxn02969 (EC 1.13.11.1), encoded by gnl_DSMZ_unitig_0_quiver_consensus_4488083_4487184.
- H+ + 3-Chloro-cis,cis-muconate <=> CO2 + Cl- + Protoanemonin in the cytosol. rxn03691 (EC 5.5.1.1), encoded by gnl_DSMZ_unitig_0_quiver_consensus_4489584_4488469.
- 4-Carboxy-2-hydroxymuconate semialdehyde => 2-Hydroxy-2-hydropyrone-4,6-dicarboxylate in the cytosol. 2-Hydroxy-2-hydropyrone-4,6-dicarboxylate lyase (decyclizing) (EC 5.5.1.1), encoded by gnl_DSMZ_unitig_0_quiver_consensus_4489584_4488469.
- O2 + 4-Methylcatechol => 2 H+ + 3-Methyl-cis,cis-muconate in the cytosol. 4-Methylcatechol:oxygen 1,2-oxidoreductase(decyclizing) (EC 1.13.11.1), encoded by gnl_DSMZ_unitig_0_quiver_consensus_4488083_4487184.
- 4-Methylmuconolactone <=> H+ + 3-Methyl-cis,cis-muconate in the cytosol. 4-Methylmuconolactone lyase (decyclizing) (EC 5.5.1.1), encoded by gnl_DSMZ_unitig_0_quiver_consensus_4489584_4488469.
- H+ + 3-Methyl-cis,cis-muconate <=> 3-Methylmuconolactone in the cytosol. muconate cycloisomerase (EC 5.5.1.1), encoded by gnl_DSMZ_unitig_0_quiver_consensus_4489584_4488469.
- 3-Methylmuconolactone <=> 4-Methyl-3-oxoadipate-enol-lactone in the cytosol. 3-methyl-5-oxo-2,5-dihydrofuran-2-acetate delta3-delat2-isomerase (EC 5.3.3.4), no gene assigned.
- H2O + 4-Methyl-3-oxoadipate-enol-lactone => H+ + 4-Methyl-3-oxoadipate in the cytosol. R09226 (EC 3.1.1.24), encoded by gnl_DSMZ_unitig_0_quiver_consensus_1517593_1518330.
- O2 + 3,4,6-Trichlorocatechol => 2 H+ + 2,3,5-Trichloro-cis,cis-muconate in the cytosol. catechol:oxygen 1,2-oxidoreductase (EC 1.13.11.1), encoded by gnl_DSMZ_unitig_0_quiver_consensus_4488083_4487184.
- O2 + 3-Chlorocatechol => 2 H+ + 2-Chloro-cis,cis-muconate in the cytosol. catechol:oxygen 1,2-oxidoreductase (EC 1.13.11.1), encoded by gnl_DSMZ_unitig_0_quiver_consensus_4488083_4487184.
- O2 + 3-Fluorocatechol => 2 H+ + 2-Fluoro-cis,cis-muconate in the cytosol. 3-fluorocatechol:oxygen 1,2-oxidoreductase (EC 1.13.11.1), encoded by gnl_DSMZ_unitig_0_quiver_consensus_4488083_4487184.
- O2 + 4-Fluorocatechol => 2 H+ + 3-Fluoro-cis,cis-muconate in the cytosol. 4-fluorocatechol:oxygen 1,2-oxidoreductase (EC 1.13.11.1), encoded by gnl_DSMZ_unitig_0_quiver_consensus_4488083_4487184.
- H+ + 3-Fluoro-cis,cis-muconate <=> 4-Fluoromuconolactone in the cytosol. 4-fluoromuconolactone lyase (decyclizing) (EC 5.5.1.1), encoded by gnl_DSMZ_unitig_0_quiver_consensus_4489584_4488469.
- O2 + Tetrachloro-1,2-benzenediol => H+ + Tetrachloro-cis,cis-muconate in the cytosol. tetrachlorocatechol:oxygen 1,2-oxidoreductase (EC 1.13.11.1), encoded by gnl_DSMZ_unitig_0_quiver_consensus_4488083_4487184.

Subsystem: catechol degradation to beta-ketoadipate